NP_bin_15_pep (JianfengLiu1/Biohydrogen_GEMs_iMeta): Arginine and proline metabolism
Organism: an organism or community that the file does not name
20 reactions and 16 genes.
The model file names no subsystems; reactions are grouped by the subsystem or pathway that their identifiers have in BiGG, VMH, KEGG or MetaCyc, so a group may be only a fragment of its pathway.

reaction | equation | compartment | EC | gene rule | PMID
ABTA: 4-aminobutyrate transaminase | 4-Aminobutanoate + 2-Oxoglutarate -> L-Glutamate + Succinic semialdehyde | cytosol | 2.6.1.19 | NP_bin_15_GM000561 | -
ACGS: N-acetylglutamate synthase | Acetyl-CoA + L-Glutamate -> N-Acetyl-L-glutamate + Coenzyme A + H+ | cytosol | 2.3.1.1 | NP_bin_15_GM001619 | -
ACGK: Acetylglutamate kinase | N-Acetyl-L-glutamate + ATP -> N-Acetyl-L-glutamyl 5-phosphate + ADP | cytosol | 2.7.2.8 | NP_bin_15_GM000562 | -
AGPR: N-acetyl-g-glutamyl-phosphate reductase | N-Acetyl-L-glutamate 5-semialdehyde + Nicotinamide adenine dinucleotide phosphate + Phosphate <-> N-Acetyl-L-glutamyl 5-phosphate + H+ + Nicotinamide adenine dinucleotide phosphate - reduced | cytosol | 1.2.1.38 | NP_bin_15_GM000563 | -
ACOTA: Acetylornithine transaminase | N2-Acetyl-L-ornithine + 2-Oxoglutarate <-> N-Acetyl-L-glutamate 5-semialdehyde + L-Glutamate | cytosol | 2.6.1.11 | NP_bin_15_GM000561 | -
NACODA: N-acetylornithine deacetylase | N-Acetyl-L-glutamate 5-semialdehyde + H2O -> Acetate + L-Glutamate 5-semialdehyde | cytosol | - | - | -
G5SADs: L-glutamate 5-semialdehyde dehydratase (spontaneous) | L-Glutamate 5-semialdehyde -> 1-Pyrroline-5-carboxylate + H2O + H+ | cytosol | - | none (spontaneous) | -
P5CR: Pyrroline-5-carboxylate reductase | 1-Pyrroline-5-carboxylate + 2 H+ + Nicotinamide adenine dinucleotide phosphate - reduced -> Nicotinamide adenine dinucleotide phosphate + L-Proline | cytosol | 1.5.1.2 | NP_bin_15_GM001809 | -
P5CRx: Pyrroline-5-carboxylate reductase(nadh) | 1-Pyrroline-5-carboxylate + 2 H+ + Nicotinamide adenine dinucleotide - reduced -> Nicotinamide adenine dinucleotide + L-Proline | cytosol | 1.5.1.2, 1.5.99.8 | NP_bin_15_GM001809 | -
ORNTA: Ornithine transaminase | 2-Oxoglutarate + Ornithine <-> L-Glutamate 5-semialdehyde + L-Glutamate | cytosol | 2.6.1.13 | NP_bin_15_GM000561 | -
GLU5K: Glutamate 5-kinase | ATP + L-Glutamate -> ADP + L-Glutamate 5-phosphate | cytosol | 2.7.2.11 | NP_bin_15_GM000725 | -
G5SD: Glutamate-5-semialdehyde dehydrogenase | L-Glutamate 5-phosphate + H+ + Nicotinamide adenine dinucleotide phosphate - reduced -> L-Glutamate 5-semialdehyde + Nicotinamide adenine dinucleotide phosphate + Phosphate | cytosol | 1.2.1.41 | NP_bin_15_GM001649 | -
G5SD2: Glutamate 5 semialdehyde dehydrogenase | L-Glutamate 5-phosphate + H+ + Nicotinamide adenine dinucleotide - reduced -> L-Glutamate 5-semialdehyde + Nicotinamide adenine dinucleotide + Phosphate | cytosol | 1.2.1.41 | NP_bin_15_GM001649 | -
CBPS: Carbamoyl-phosphate synthase (glutamine-hydrolysing) | 2 ATP + L-Glutamine + H2O + Bicarbonate -> 2 ADP + Carbamoyl phosphate + L-Glutamate + 2 H+ + Phosphate | cytosol | 6.3.5.5 | NP_bin_15_GM000591 or NP_bin_15_GM001855 or (NP_bin_15_GM000591 and NP_bin_15_GM000717) or (NP_bin_15_GM000591 and NP_bin_15_GM001855) | -
OCBT: Ornithine carbamoyltransferase | Carbamoyl phosphate + Ornithine <-> L-Citrulline + H+ + Phosphate | cytosol | 2.1.3.3 | NP_bin_15_GM000560 | -
ARGSS: Argininosuccinate synthase | L-Aspartate + ATP + L-Citrulline -> AMP + N(omega)-(L-Arginino)succinate + H+ + Diphosphate | cytosol | 6.3.4.5 | NP_bin_15_GM000989 | -
ARGSL: Argininosuccinate lyase | N(omega)-(L-Arginino)succinate <-> L-Arginine + Fumarate | cytosol | 4.3.2.1 | NP_bin_15_GM000990 | -
ARGDC: Arginine decarboxylase | L-Arginine + H+ -> Agmatine + CO2 | cytosol | 4.1.1.19 | NP_bin_15_GM000138 or NP_bin_15_GM001516 | -
AGMT: Agmatinase | Agmatine + H2O -> Putrescine + Urea | cytosol | 3.5.3.11 | NP_bin_15_GM000136 | -
ORNDC: Ornithine Decarboxylase | H+ + Ornithine -> CO2 + Putrescine | cytosol | 4.1.1.17 | NP_bin_15_GM000138 or NP_bin_15_GM001516 | -

Genes: NP_bin_15_GM000561, NP_bin_15_GM000562, NP_bin_15_GM001619, NP_bin_15_GM000136, NP_bin_15_GM000563, NP_bin_15_GM000138, NP_bin_15_GM001516, NP_bin_15_GM000990, NP_bin_15_GM000989, NP_bin_15_GM000591, NP_bin_15_GM001855, NP_bin_15_GM000717, NP_bin_15_GM001649, NP_bin_15_GM000725, NP_bin_15_GM000560, NP_bin_15_GM001809